Murein Recycling in an organism or community that the file does not name
Subsystem of SRR9220606.asm1 (Gibbons-Lab/2021_microbiome_course_data), a genome-scale metabolic model of an organism or community that the file does not name. It holds 38 reactions and 47 genes.
The model file names no subsystems; reactions are grouped by the subsystem or pathway that their identifiers have in BiGG, VMH, KEGG or MetaCyc, so a group may be only a fragment of its pathway.

1. D-alanine-D-alanine dipeptidase, EC 3.4.13.22
   D-Alanyl-D-alanine + H2O → 2 D-Alanine  (cytosol)
   Genes: k141_597_62 or k141_61_110
   Rhea 20661, 20662; KEGG R07651; MetaNetX MNXR95675

2. Murein D,D-endopeptidase (murein3px4p) (periplasm)
   H2O + Two disacharide linked murein units, tripeptide crosslinked tetrapeptide (A2pm->D-ala) (middle of chain) → Two linked disacharide tetrapeptide and tripeptide murein units (uncrosslinked, middle of chain)  (periplasm)
   Genes: k141_45_52 or k141_597_56 or k141_602_79 or k141_711_22 or k141_949_124 or k141_949_295 or k141_949_328
   MetaNetX MNXR101435

3. Murein lytic transglycosylase (murein4p3p) (periplasm)
   Two linked disacharide tetrapeptide and tripeptide murein units (uncrosslinked, middle of chain) → N-Acetyl-D-glucosamine(anhydrous)N-Acetylmuramyl-tripeptide + N-Acetyl-D-glucosamine(anhydrous)N-Acetylmuramyl-tetrapeptide  (periplasm)
   Genes: k141_45_195 or k141_534_59 or k141_575_79 or k141_597_6 or k141_601_177 or k141_601_83 or k141_813_17 or k141_814_76
   MetaNetX MNXR143246

4. N-Acetyl-D-glucosamine(anhydrous)N-Acetylmuramyl-tripeptide amidase (periplasm)
   N-Acetyl-D-glucosamine(anhydrous)N-Acetylmuramyl-tripeptide + H2O → L-alanine-D-glutamate-meso-2,6-diaminoheptanedioate + N-Acetyl-D-glucosamine(anhydrous)N-Acetylmuramic acid  (periplasm)
   Genes: k141_601_82 or k141_807_139 or k141_949_21 or k141_949_551
   MetaNetX MNXR95543

5. Tripeptide (LalaDgluMdap) transport via ABC system (periplasm)
   L-alanine-D-glutamate-meso-2,6-diaminoheptanedioate [periplasm] + ATP [cytosol] + H2O [cytosol] → L-alanine-D-glutamate-meso-2,6-diaminoheptanedioate [cytosol] + ADP [cytosol] + H+ [cytosol] + Phosphate [cytosol]
   Genes: k141_949_290 or k141_949_291 or k141_949_292 or k141_949_293 or (k141_949_290 and k141_949_291 and k141_949_292 and k141_949_293) or (k141_449_132 and k141_449_47 and k141_449_48 and k141_449_49 and k141_449_50) or (k141_449_46 and k141_449_47 and k141_449_48 and k141_449_49 and k141_449_50)
   MetaNetX MNXR94970

6. L-alanyl-gamma-D-glutamyl-meso-diaminopimelate hydrolase
   L-alanine-D-glutamate-meso-2,6-diaminoheptanedioate + H2O → Meso-2,6-Diaminoheptanedioate + L-alanine-D-glutamate  (cytosol)
   Genes: k141_449_131
   MetaNetX MNXR101002

7. L-alanyl-gamma-glutamate epimerase, EC 5.1.1.20
   L-alanine-D-glutamate ⇌ L-alanine-L-glutamate  (cytosol)
   Genes: k141_449_130
   Rhea 28394, 28395; KEGG R10938; MetaNetX MNXR95690

8. L-alanyl-gamma-L-glutamate peptidase, EC 3.4.13.18
   L-alanine-L-glutamate + H2O → L-Alanine + L-Glutamate  (cytosol)
   Genes: k141_597_32 or k141_602_111 or k141_965_54
   Rhea 29335, 29336; MetaNetX MNXR101011

9. UDP-N-acetylmuramate:L-alanyl-gamma-D-glutamyl-meso-diaminopimelate ligase
   L-alanine-D-glutamate-meso-2,6-diaminoheptanedioate + ATP + UDP-N-acetylmuramate → ADP + H+ + Phosphate + UDP-N-acetylmuramoyl-L-alanyl-D-gamma-glutamyl-meso-2,6-diaminopimelate  (cytosol)
   Genes: k141_807_82
   MetaNetX MNXR143440

10. GlcNAc-anhMurNAc transport in via proton symport (periplasm)
   N-Acetyl-D-glucosamine(anhydrous)N-Acetylmuramic acid [periplasm] + H+ [periplasm] → N-Acetyl-D-glucosamine(anhydrous)N-Acetylmuramic acid [cytosol] + H+ [cytosol]
   Genes: k141_576_206
   MetaNetX MNXR95555

11. N-Acetyl-D-glucosamine(anhydrous)N-Acetylmuramyl beta -1,4-N-acetylglucosaminidase
   N-Acetyl-D-glucosamine(anhydrous)N-Acetylmuramic acid + H2O → N-Acetyl-D-glucosamine + 1,6-anhydrous-N-Acetylmuramate  (cytosol)
   Genes: k141_385_35 or k141_814_86
   MetaNetX MNXR95550

12. N-acetylglucosamine kinase, EC 2.7.1.59
   N-Acetyl-D-glucosamine + ATP → N-Acetyl-D-glucosamine 6-phosphate + ADP + H+  (cytosol)
   Genes: k141_814_98
   Rhea 17417, 17418; KEGG R01201; MetaNetX MNXR95249

13. 1,6-anhydrous-N-Acetylmuramate kinase
   1,6-anhydrous-N-Acetylmuramate + ATP + H2O → N-acetylmuramate 6-phosphate + ADP + H+  (cytosol)
   Genes: k141_711_38
   MetaNetX MNXR95840

14. GlcNAc-anhMurNAc tripeptide transport in via proton symport (periplasm)
   N-Acetyl-D-glucosamine(anhydrous)N-Acetylmuramyl-tripeptide [periplasm] + H+ [periplasm] → N-Acetyl-D-glucosamine(anhydrous)N-Acetylmuramyl-tripeptide [cytosol] + H+ [cytosol]
   Genes: k141_576_206
   MetaNetX MNXR95545

15. N-Acetyl-D-glucosamine(anhydrous)N-Acetylmuramyl-tripeptide amidase
   N-Acetyl-D-glucosamine(anhydrous)N-Acetylmuramyl-tripeptide + H2O → L-alanine-D-glutamate-meso-2,6-diaminoheptanedioate + N-Acetyl-D-glucosamine(anhydrous)N-Acetylmuramic acid  (cytosol)
   Genes: k141_345_91 or k141_601_82
   MetaNetX MNXR95543

16. N-Acetyl-D-glucosamine(anhydrous)N-Acetylmuramyl-tripeptide beta -1,4-N-acetylglucosaminidase
   N-Acetyl-D-glucosamine(anhydrous)N-Acetylmuramyl-tripeptide + H2O → N-Acetyl-D-glucosamine + 1,6-anhydrous-N-Acetylmuramyl-tripeptide  (cytosol)
   Genes: k141_385_35 or k141_814_86
   MetaNetX MNXR95544

17. Anhydrous-N-Acetylmuramyl-tripeptide amidase
   1,6-anhydrous-N-Acetylmuramyl-tripeptide + H2O → L-alanine-D-glutamate-meso-2,6-diaminoheptanedioate + 1,6-anhydrous-N-Acetylmuramate  (cytosol)
   Genes: k141_345_91 or k141_601_82
   MetaNetX MNXR95792

18. N-Acetyl-D-glucosamine(anhydrous)N-Acetylmuramyl-tetrapeptide amidase (periplasm)
   N-Acetyl-D-glucosamine(anhydrous)N-Acetylmuramyl-tetrapeptide + H2O → L-alanine-D-glutamate-meso-2,6-diaminoheptanedioate-D-alanine + N-Acetyl-D-glucosamine(anhydrous)N-Acetylmuramic acid  (periplasm)
   Genes: k141_601_82 or k141_807_139 or k141_949_21 or k141_949_551
   MetaNetX MNXR95546

19. Tetrapeptide L,D-carboxypeptidase (periplasm)
   L-alanine-D-glutamate-meso-2,6-diaminoheptanedioate-D-alanine + H2O → L-alanine-D-glutamate-meso-2,6-diaminoheptanedioate + D-Alanine  (periplasm)
   Genes: k141_949_295
   MetaNetX MNXR95049

20. Tetrapeptide (LalaDgluMdapDala) transport via ABC system (periplasm)
   L-alanine-D-glutamate-meso-2,6-diaminoheptanedioate-D-alanine [periplasm] + ATP [cytosol] + H2O [cytosol] → L-alanine-D-glutamate-meso-2,6-diaminoheptanedioate-D-alanine [cytosol] + ADP [cytosol] + H+ [cytosol] + Phosphate [cytosol]
   Genes: k141_949_290 or k141_949_291 or k141_949_292 or k141_949_293 or (k141_449_47 and k141_449_48 and k141_449_49 and k141_449_50) or (k141_949_290 and k141_949_291 and k141_949_292 and k141_949_293) or (k141_449_46 and k141_449_47 and k141_449_48 and k141_449_49 and k141_449_50)
   MetaNetX MNXR95050

21. Tetrapeptide L,D-carboxypeptidase
   L-alanine-D-glutamate-meso-2,6-diaminoheptanedioate-D-alanine + H2O → L-alanine-D-glutamate-meso-2,6-diaminoheptanedioate + D-Alanine  (cytosol)
   Genes: k141_45_194
   MetaNetX MNXR95049

22. UDP-N-acetylmuramate:L-alanyl-gamma-D-glutamyl-meso-diaminopimelate-D-alanine ligase
   L-alanine-D-glutamate-meso-2,6-diaminoheptanedioate-D-alanine + ATP + UDP-N-acetylmuramate → ADP + H+ + Phosphate + UDP-N-acetylmuramoyl-L-alanyl-D-gamma-glutamyl-meso-2,6-diaminopimelate-D-alanine  (cytosol)
   Genes: k141_807_82
   MetaNetX MNXR143441

23. UDP-N-acetylmuramoyl-L-alanyl-D-gamma-glutamyl-meso-2,6-diaminopimelate-D-alanine L,D-carboxypeptidase
   H2O + UDP-N-acetylmuramoyl-L-alanyl-D-gamma-glutamyl-meso-2,6-diaminopimelate-D-alanine → D-Alanine + UDP-N-acetylmuramoyl-L-alanyl-D-gamma-glutamyl-meso-2,6-diaminopimelate  (cytosol)
   Genes: k141_45_194
   MetaNetX MNXR105116

24. N-Acetyl-D-glucosamine(anhydrous)N-Acetylmuramyl-tetrapeptide L,D-carboxypeptidase (periplasmic)
   N-Acetyl-D-glucosamine(anhydrous)N-Acetylmuramyl-tetrapeptide + H2O → D-Alanine + N-Acetyl-D-glucosamine(anhydrous)N-Acetylmuramyl-tripeptide  (periplasm)
   Genes: k141_949_295
   MetaNetX MNXR95547

25. GlcNAc-anhMurNAc tetrapeptide transport in via proton symport (periplasm)
   N-Acetyl-D-glucosamine(anhydrous)N-Acetylmuramyl-tetrapeptide [periplasm] + H+ [periplasm] → N-Acetyl-D-glucosamine(anhydrous)N-Acetylmuramyl-tetrapeptide [cytosol] + H+ [cytosol]
   Genes: k141_576_206
   MetaNetX MNXR95549

26. N-Acetyl-D-glucosamine(anhydrous)N-Acetylmuramyl-tetrapeptide amidase
   N-Acetyl-D-glucosamine(anhydrous)N-Acetylmuramyl-tetrapeptide + H2O → L-alanine-D-glutamate-meso-2,6-diaminoheptanedioate-D-alanine + N-Acetyl-D-glucosamine(anhydrous)N-Acetylmuramic acid  (cytosol)
   Genes: k141_345_91 or k141_601_82
   MetaNetX MNXR95546

27. N-Acetyl-D-glucosamine(anhydrous)N-Acetylmuramyl-tetrapeptide L,D-carboxypeptidase
   N-Acetyl-D-glucosamine(anhydrous)N-Acetylmuramyl-tetrapeptide + H2O → D-Alanine + N-Acetyl-D-glucosamine(anhydrous)N-Acetylmuramyl-tripeptide  (cytosol)
   Genes: k141_45_194
   MetaNetX MNXR95547

28. N-Acetyl-D-glucosamine(anhydrous)N-Acetylmuramyl-tetrapeptide beta -1,4-N-acetylglucosaminidase
   N-Acetyl-D-glucosamine(anhydrous)N-Acetylmuramyl-tetrapeptide + H2O → N-Acetyl-D-glucosamine + 1,6-anhydrous-N-Acetylmuramyl-tetrapeptide  (cytosol)
   Genes: k141_385_35 or k141_814_86
   MetaNetX MNXR95548

29. Anhydrous-N-Acetylmuramyl-tetrapeptide amidase
   1,6-anhydrous-N-Acetylmuramyl-tetrapeptide + H2O → L-alanine-D-glutamate-meso-2,6-diaminoheptanedioate-D-alanine + 1,6-anhydrous-N-Acetylmuramate  (cytosol)
   Genes: k141_345_91 or k141_601_82
   MetaNetX MNXR95793

30. Anhydrous-N-Acetylmuramyl-tetrapeptide L,D-carboxypeptidase
   1,6-anhydrous-N-Acetylmuramyl-tetrapeptide + H2O → D-Alanine + 1,6-anhydrous-N-Acetylmuramyl-tripeptide  (cytosol)
   Genes: k141_45_194
   MetaNetX MNXR95794

31. Murein D,D-endopeptidase (murein5px4p) (periplasm)
   H2O + Two disacharide linked murein units, pentapeptide crosslinked tetrapeptide (A2pm->D-ala) (middle of chain) → Two linked disacharide pentapeptide and tetrapeptide murein units (uncrosslinked, middle of chain)  (periplasm)
   Genes: k141_45_52 or k141_597_56 or k141_602_79 or k141_711_22 or k141_949_124 or k141_949_295 or k141_949_328
   MetaNetX MNXR101436

32. Murein D,D-endopeptidase (murein4px4px4p) (periplasm)
   H2O + Three disacharide linked murein units (tetrapeptide crosslinked tetrapeptide (A2pm->D-ala) & tetrapeptide corsslinked tetrapeptide (A2pm->D-ala)) (middle of chain) → Three disacharide linked murein units (tetrapeptide crosslinked tetrapeptide (A2pm->D-ala), one uncrosslinked tetrapaptide) (middle of chain)  (periplasm)
   Genes: k141_45_52 or k141_597_56 or k141_602_79 or k141_711_22 or k141_949_124 or k141_949_295 or k141_949_328
   MetaNetX MNXR143211

33. Murein lytic transglycosylase (murein4px4p4p) (periplasm)
   Three disacharide linked murein units (tetrapeptide crosslinked tetrapeptide (A2pm->D-ala), one uncrosslinked tetrapaptide) (middle of chain) → N-Acetyl-D-glucosamine(anhydrous)N-Acetylmuramyl-tetrapeptide + Two disacharide linked murein units, tetrapeptide corsslinked tetrapeptide (A2pm->D-ala) (middle of chain)  (periplasm)
   Genes: k141_45_195 or k141_534_59 or k141_575_79 or k141_597_6 or k141_601_177 or k141_601_83 or k141_813_17 or k141_814_76
   MetaNetX MNXR143248

34. Murein D,D-endopeptidase (murein4px4p) (periplasm)
   H2O + Two disacharide linked murein units, tetrapeptide corsslinked tetrapeptide (A2pm->D-ala) (middle of chain) → Two linked disacharide tetrapeptide murein units (uncrosslinked, middle of chain)  (periplasm)
   Genes: k141_45_52 or k141_597_56 or k141_602_79 or k141_711_22 or k141_949_124 or k141_949_295 or k141_949_328
   MetaNetX MNXR143210

35. Murein lytic transglycosylase (murein4p4p) (periplasm)
   Two linked disacharide tetrapeptide murein units (uncrosslinked, middle of chain) → 2 N-Acetyl-D-glucosamine(anhydrous)N-Acetylmuramyl-tetrapeptide  (periplasm)
   Genes: k141_45_195 or k141_534_59 or k141_575_79 or k141_597_6 or k141_601_177 or k141_601_83 or k141_813_17 or k141_814_76
   MetaNetX MNXR143245

36. Murein L,D-endopeptidase (murein3px3p) (periplasm)
   H2O + Two disacharide linked murein units, tripeptide crosslinked tripeptide (A2pm->A2pm) (middle of chain) → Two linked disacharide tripeptide murein units (uncrosslinked, middle of chain)  (periplasm)
   Genes: k141_45_52 or k141_575_2 or k141_814_202 or k141_832_83 or k141_949_124
   MetaNetX MNXR143242

37. Murein lytic transglycosylase (murein3p3p) (periplasm)
   Two linked disacharide tripeptide murein units (uncrosslinked, middle of chain) → 2 N-Acetyl-D-glucosamine(anhydrous)N-Acetylmuramyl-tripeptide  (periplasm)
   Genes: k141_45_195 or k141_534_59 or k141_575_79 or k141_597_6 or k141_601_177 or k141_601_83 or k141_813_17 or k141_814_76
   MetaNetX MNXR143247

38. Murein L,D-endopeptidase (murein5px3p) (periplasm)
   H2O + Two disacharide linked murein units, pentapeptide corsslinked tripeptide (A2pm->A2pm) (middle of chain) → Two linked disacharide pentapeptide and tripeptide murein units (uncrosslinked, middle of chain)  (periplasm)
   Genes: k141_45_52 or k141_575_2 or k141_814_202 or k141_832_83 or k141_949_124
   MetaNetX MNXR143243